L-leucine degradation V (oxidative Stickland reaction) in an organism or community that the file does not name
Subsystem of miBC2022_Pumilibacter_muris_CLA_AA_M08-draft (thh32/MiMiC2), a genome-scale metabolic model of an organism or community that the file does not name. It holds 3 reactions and 2 genes.

- 2-Oxoglutarate + L-Leucine ⇌ L-Glutamate + 4MOP in the cytosol. L-Leucine:2-oxoglutarate aminotransferase (EC 2.6.1.42), encoded by NODE_1_length_542186_cov_348.989008_73201_74220 or NODE_1_length_542186_cov_348.989008_70090_71265. KEGG R01090; MetaNetX MNXR96229.
- 2-Oxoglutarate + L-Valine ⇌ L-Glutamate + 3-Methyl-2-oxobutanoate in the cytosol. L-Valine:2-oxoglutarate aminotransferase (EC 2.6.1.42), encoded by NODE_1_length_542186_cov_348.989008_73201_74220 or NODE_1_length_542186_cov_348.989008_70090_71265. KEGG R01214; MetaNetX MNXR96230.
- 2-Oxoglutarate + L-Isoleucine ⇌ L-Glutamate + 3MOP in the cytosol. L-Isoleucine:2-oxoglutarate aminotransferase (EC 2.6.1.42), encoded by NODE_1_length_542186_cov_348.989008_73201_74220 or NODE_1_length_542186_cov_348.989008_70090_71265. KEGG R02199; MetaNetX MNXR96228.

Genes: NODE_1_length_542186_cov_348.989008_73201_74220, NODE_1_length_542186_cov_348.989008_70090_71265